Transport reactions in Homo sapiens (part 10 of 22)
Subsystem of blankName (saracardoso/Metabolic_Models), a genome-scale metabolic model of Homo sapiens. It holds 4034 reactions and 586 genes.

- 5beta-cholestan-3alpha,7alpha,12alpha,24(S)-tetrol [cytosol] -> 5beta-cholestan-3alpha,7alpha,12alpha,24(S)-tetrol [mitochondria]. MAR01744, no gene assigned. PMID 12543708. MetaNetX MNXR125307. Closed in the default model.
- 5beta-cholestan-3alpha,7alpha,24(S)-triol [cytosol] -> 5beta-cholestan-3alpha,7alpha,24(S)-triol [mitochondria]. MAR01745, no gene assigned. PMID 12543708. MetaNetX MNXR125302. Closed in the default model.
- tetraHCA [mitochondria] -> tetraHCA [cytosol]. MAR01752, no gene assigned. PMID 12543708. MetaNetX MNXR125303. Closed in the default model.
- 3,7,24THCA [mitochondria] -> 3,7,24THCA [cytosol]. MAR01753, no gene assigned. PMID 12543708. MetaNetX MNXR125308. Closed in the default model.
- 25(R)TetraHCA-CoA [cytosol] -> 25(R)TetraHCA-CoA [peroxisome]. MAR01758, no gene assigned. PMID 12543708. MetaNetX MNXR125305. Closed in the default model.
- 3,7,24THCA-CoA [cytosol] -> 3,7,24THCA-CoA [peroxisome]. MAR01759, no gene assigned. PMID 12543708. MetaNetX MNXR125304. Closed in the default model.
- 27-hydroxycholesterol [cytosol] -> 27-hydroxycholesterol [mitochondria]. MAR01764, no gene assigned. Closed in the default model.
- 5beta-cholestane-3alpha,7alpha,12alpha,26-tetrol [cytosol] -> 5beta-cholestane-3alpha,7alpha,12alpha,26-tetrol [mitochondria]. MAR01772, no gene assigned. PMID 12543708. MetaNetX MNXR125311. Closed in the default model.
- 5beta-cholestane-3alpha,7alpha,26-triol [cytosol] -> 5beta-cholestane-3alpha,7alpha,26-triol [mitochondria]. MAR01774, no gene assigned. PMID 12543708. MetaNetX MNXR105426, MNXR125310. Closed in the default model.
- chenodiol [cytosol] <-> chenodiol [endoplasmic reticulum]. MAR01854, no gene assigned. PMID 15975683. MetaNetX MNXR105415.
- 2 ATP [peroxisome] + 2 H2O [peroxisome] + taurocholate [peroxisome] -> 2 ADP [peroxisome] + 2 H+ [peroxisome] + 2 Pi [peroxisome] + taurocholate [extracellular]. MAR01857, no gene assigned. PMID 12663868, 14716480, 15209530, 15297262, 1599411, 17416343, 9068608. MetaNetX MNXR104744. Closed in the default model.
- Na+ [extracellular] + taurocholate [extracellular] -> Na+ [cytosol] + taurocholate [cytosol]. MAR01855, encoded by SLC10A1. PMID 6469982. Closed in the default model.
- taurocholate [extracellular] -> taurocholate [cytosol]. Bile Acid Intracellular Transport (EC 6.2.1.5), no gene assigned. MetaNetX MNXR104745. Closed in the default model.
- ATP [cytosol] + H2O [cytosol] + taurocholate [extracellular] -> ADP [cytosol] + H+ [cytosol] + Pi [cytosol] + taurocholate [cytosol]. Bile Acid Transport by ABCa8, encoded by ABCA8. Rhea 65965, 65964. Closed in the default model.
- 2 ATP [peroxisome] + 2 H2O [peroxisome] + taurochenodeoxycholate [peroxisome] -> 2 ADP [peroxisome] + 2 H+ [peroxisome] + 2 Pi [peroxisome] + taurochenodeoxycholate [extracellular]. MAR01861, no gene assigned. PMID 15297262, 17416343. MetaNetX MNXR105431. Closed in the default model.
- taurochenodeoxycholate [extracellular] <-> taurochenodeoxycholate [cytosol]. Bile Acid Intracellular Transport (EC 4.2.1.17), no gene assigned. MetaNetX MNXR104750.
- taurochenodeoxycholate [peroxisome] <-> taurochenodeoxycholate [cytosol]. Bile Acid Intracellular Transport, no gene assigned. MetaNetX MNXR104750.
- NADH [mitochondria] + NADP+ [mitochondria] + H+ [inner mitochondria] -> H+ [mitochondria] + NAD+ [mitochondria] + NADPH [mitochondria]. MAR04271 (EC 1.6.1.1, 1.6.1.2), encoded by NNT. PMID 10216162, 12223207. Rhea 47994, 47992; KEGG R00112; MetaNetX MNXR101898, MNXR104804.
- 1-acylglycerol-chylomicron pool [extracellular] -> 1-acylglycerol-chylomicron pool [cytosol]. MAR00004, no gene assigned. Closed in the default model.
- NEFA blood pool in -> 0.0048 (10Z)-heptadecenoic acid + 0.0016 (11Z,14Z)-eicosadienoic acid + 0.0016 (11Z,14Z,17Z)-eicosatrienoic acid + 0.0001 (13Z)-eicosenoic acid + 0.0001 (13Z)-octadecenoic acid + 0.0001 (13Z,16Z)-docosadienoic acid + 0.0001 (4Z,7Z,10Z,13Z,16Z)-DPA + 0.0001 (6Z,9Z)-octadecadienoic acid + 0.0001 (6Z,9Z,12Z,15Z,18Z)-TPA + 0.0001 (6Z,9Z,12Z,15Z,18Z,21Z)-THA + 0.0001 (7Z)-octadecenoic acid + 0.0001 (7Z)-tetradecenoic acid + 0.0001 (9E)-tetradecenoic acid + 0.0001 (9Z,12Z,15Z,18Z)-TTA + 0.0001 (9Z,12Z,15Z,18Z,21Z)-TPA + 0.0001 10,13,16,19-docosatetraenoic acid + 0.0001 10,13,16-docosatriynoic acid + 0.0001 12,15,18,21-tetracosatetraenoic acid + 0.0001 13,16,19-docosatrienoic acid + 0.0001 7-palmitoleic acid + 0.0001 8,11-eicosadienoic acid + 0.0001 9-eicosenoic acid + 0.0001 9-heptadecylenic acid + 0.0017 adrenic acid + 0.0137 arachidonate + 0.0007 behenic acid + 0.0005 cerotic acid + 0.0001 cis-cetoleic acid + 0.0002 cis-erucic acid + 0.0001 cis-gondoic acid + 0.0001 cis-vaccenic acid + 0.0046 DHA + 0.0025 dihomo-gamma-linolenate + 0.0019 DPA + 0.0011 eicosanoate + 0.0001 elaidate + 0.002 EPA + 0.0048 gamma-linolenate + 0.0001 henicosanoic acid + 0.0034 lauric acid + 0.0012 lignocerate + 0.071 linoleate + 0.0005 linolenate + 0.0056 margaric acid + 0.0005 mead acid + 0.0283 myristic acid + 0.0003 nervonic acid + 0.0001 nonadecylic acid + 0.3746 oleate + 0.0001 omega-3-arachidonic acid + 0.2949 palmitate + 0.0686 palmitolate + 0.003 pentadecylic acid + 0.0001 physeteric acid + 0.1031 stearate + 0.0001 stearidonic acid + 0.0002 tricosanoic acid + 0.0001 tridecylic acid + 0.0001 ximenic acid in the extracellular. MAR00015, no gene assigned. Closed in the default model.
- (10Z)-heptadecenoic acid [extracellular] -> (10Z)-heptadecenoic acid [cytosol]. MAR00240, encoded by SLC27A6 or FABP3 or SLC27A1 or CD36 or SLC27A3 or FABP2 or FABP1 or FABP7 or FABP5 or SLC27A4 or FABP6 or FABP4 or FABP12 or FABP9. Closed in the default model.
- (10Z)-heptadecenoic acid [cytosol] + ATP [cytosol] + H2O [cytosol] -> (10Z)-heptadecenoic acid [extracellular] + ADP [cytosol] + H+ [cytosol] + Pi [cytosol]. MAR00243, encoded by ABCA1.
- (11Z,14Z)-eicosadienoic acid [extracellular] -> (11Z,14Z)-eicosadienoic acid [cytosol]. MAR00428, encoded by SLC27A6 or FABP3 or SLC27A1 or CD36 or SLC27A3 or FABP2 or FABP1 or FABP7 or FABP5 or SLC27A4 or FABP6 or FABP4 or FABP12 or FABP9. Closed in the default model.
- (11Z,14Z)-eicosadienoic acid [cytosol] + ATP [cytosol] + H2O [cytosol] -> (11Z,14Z)-eicosadienoic acid [extracellular] + ADP [cytosol] + H+ [cytosol] + Pi [cytosol]. MAR00431, encoded by ABCA1.
- (11Z,14Z,17Z)-eicosatrienoic acid [extracellular] -> (11Z,14Z,17Z)-eicosatrienoic acid [cytosol]. MAR00380, encoded by SLC27A6 or FABP3 or SLC27A1 or CD36 or SLC27A3 or FABP2 or FABP1 or FABP7 or FABP5 or SLC27A4 or FABP6 or FABP4 or FABP12 or FABP9. Closed in the default model.
- (11Z,14Z,17Z)-eicosatrienoic acid [cytosol] + ATP [cytosol] + H2O [cytosol] -> (11Z,14Z,17Z)-eicosatrienoic acid [extracellular] + ADP [cytosol] + H+ [cytosol] + Pi [cytosol]. MAR00383, encoded by ABCA1.
- (13Z)-eicosenoic acid [extracellular] -> (13Z)-eicosenoic acid [cytosol]. MAR00288, encoded by SLC27A6 or FABP3 or SLC27A1 or CD36 or SLC27A3 or FABP2 or FABP1 or FABP7 or FABP5 or SLC27A4 or FABP6 or FABP4 or FABP12 or FABP9.
- (13Z)-eicosenoic acid [cytosol] + ATP [cytosol] + H2O [cytosol] -> (13Z)-eicosenoic acid [extracellular] + ADP [cytosol] + H+ [cytosol] + Pi [cytosol]. MAR00291, encoded by ABCA1. Closed in the default model.
- (13Z)-octadecenoic acid [extracellular] -> (13Z)-octadecenoic acid [cytosol]. MAR00254, encoded by SLC27A6 or FABP3 or SLC27A1 or CD36 or SLC27A3 or FABP2 or FABP1 or FABP7 or FABP5 or SLC27A4 or FABP6 or FABP4 or FABP12 or FABP9. Closed in the default model.
- (13Z)-octadecenoic acid [cytosol] + ATP [cytosol] + H2O [cytosol] -> (13Z)-octadecenoic acid [extracellular] + ADP [cytosol] + H+ [cytosol] + Pi [cytosol]. MAR00257, encoded by ABCA1. Closed in the default model.
- (13Z,16Z)-docosadienoic acid [extracellular] -> (13Z,16Z)-docosadienoic acid [cytosol]. MAR00432, encoded by SLC27A6 or FABP3 or SLC27A1 or CD36 or SLC27A3 or FABP2 or FABP1 or FABP7 or FABP5 or SLC27A4 or FABP6 or FABP4 or FABP12 or FABP9. Closed in the default model.
- (13Z,16Z)-docosadienoic acid [cytosol] + ATP [cytosol] + H2O [cytosol] -> (13Z,16Z)-docosadienoic acid [extracellular] + ADP [cytosol] + H+ [cytosol] + Pi [cytosol]. MAR00435, encoded by ABCA1.
- (4Z,7Z,10Z,13Z,16Z)-DPA [extracellular] -> (4Z,7Z,10Z,13Z,16Z)-DPA [cytosol]. MAR00424, encoded by SLC27A6 or FABP3 or SLC27A1 or CD36 or SLC27A3 or FABP2 or FABP1 or FABP7 or FABP5 or SLC27A4 or FABP6 or FABP4 or FABP12 or FABP9. Closed in the default model.
- (4Z,7Z,10Z,13Z,16Z)-DPA [cytosol] + ATP [cytosol] + H2O [cytosol] -> (4Z,7Z,10Z,13Z,16Z)-DPA [extracellular] + ADP [cytosol] + H+ [cytosol] + Pi [cytosol]. MAR00427, encoded by ABCA1. Closed in the default model.
- (6Z,9Z)-octadecadienoic acid [extracellular] -> (6Z,9Z)-octadecadienoic acid [cytosol]. MAR00274, encoded by SLC27A6 or FABP3 or SLC27A1 or CD36 or SLC27A3 or FABP2 or FABP1 or FABP7 or FABP5 or SLC27A4 or FABP6 or FABP4 or FABP12 or FABP9. Closed in the default model.
- (6Z,9Z)-octadecadienoic acid [cytosol] + ATP [cytosol] + H2O [cytosol] -> (6Z,9Z)-octadecadienoic acid [extracellular] + ADP [cytosol] + H+ [cytosol] + Pi [cytosol]. MAR00277, encoded by ABCA1. Closed in the default model.
- (6Z,9Z,12Z,15Z,18Z)-TPA [extracellular] -> (6Z,9Z,12Z,15Z,18Z)-TPA [cytosol]. MAR00420, encoded by SLC27A6 or FABP3 or SLC27A1 or CD36 or SLC27A3 or FABP2 or FABP1 or FABP7 or FABP5 or SLC27A4 or FABP6 or FABP4 or FABP12 or FABP9. Closed in the default model.
- (6Z,9Z,12Z,15Z,18Z)-TPA [cytosol] + ATP [cytosol] + H2O [cytosol] -> (6Z,9Z,12Z,15Z,18Z)-TPA [extracellular] + ADP [cytosol] + H+ [cytosol] + Pi [cytosol]. MAR00423, encoded by ABCA1.
- (6Z,9Z,12Z,15Z,18Z,21Z)-THA [extracellular] -> (6Z,9Z,12Z,15Z,18Z,21Z)-THA [cytosol]. MAR00372, encoded by SLC27A6 or FABP3 or SLC27A1 or CD36 or SLC27A3 or FABP2 or FABP1 or FABP7 or FABP5 or SLC27A4 or FABP6 or FABP4 or FABP12 or FABP9. Closed in the default model.
- (6Z,9Z,12Z,15Z,18Z,21Z)-THA [cytosol] + ATP [cytosol] + H2O [cytosol] -> (6Z,9Z,12Z,15Z,18Z,21Z)-THA [extracellular] + ADP [cytosol] + H+ [cytosol] + Pi [cytosol]. MAR00375, encoded by ABCA1.
- (7Z)-octadecenoic acid [extracellular] -> (7Z)-octadecenoic acid [cytosol]. MAR00270, encoded by SLC27A6 or FABP3 or SLC27A1 or CD36 or SLC27A3 or FABP2 or FABP1 or FABP7 or FABP5 or SLC27A4 or FABP6 or FABP4 or FABP12 or FABP9. Closed in the default model.
- (7Z)-octadecenoic acid [cytosol] + ATP [cytosol] + H2O [cytosol] -> (7Z)-octadecenoic acid [extracellular] + ADP [cytosol] + H+ [cytosol] + Pi [cytosol]. MAR00273, encoded by ABCA1. Closed in the default model.
- (7Z)-tetradecenoic acid [extracellular] -> (7Z)-tetradecenoic acid [cytosol]. MAR00203, encoded by SLC27A6 or FABP3 or SLC27A1 or CD36 or SLC27A3 or FABP2 or FABP1 or FABP7 or FABP5 or SLC27A4 or FABP6 or FABP4 or FABP12 or FABP9. Closed in the default model.
- (7Z)-tetradecenoic acid [cytosol] + ATP [cytosol] + H2O [cytosol] -> (7Z)-tetradecenoic acid [extracellular] + ADP [cytosol] + H+ [cytosol] + Pi [cytosol]. MAR00207, encoded by ABCA1.
- (9E)-tetradecenoic acid [extracellular] -> (9E)-tetradecenoic acid [cytosol]. MAR00199, encoded by SLC27A6 or FABP3 or SLC27A1 or CD36 or SLC27A3 or FABP2 or FABP1 or FABP7 or FABP5 or SLC27A4 or FABP6 or FABP4 or FABP12 or FABP9. Closed in the default model.
- (9E)-tetradecenoic acid [cytosol] + ATP [cytosol] + H2O [cytosol] -> (9E)-tetradecenoic acid [extracellular] + ADP [cytosol] + H+ [cytosol] + Pi [cytosol]. MAR00202, encoded by ABCA1. Closed in the default model.
- (9Z,12Z,15Z,18Z)-TTA [extracellular] -> (9Z,12Z,15Z,18Z)-TTA [cytosol]. MAR00416, encoded by SLC27A6 or FABP3 or SLC27A1 or CD36 or SLC27A3 or FABP2 or FABP1 or FABP7 or FABP5 or SLC27A4 or FABP6 or FABP4 or FABP12 or FABP9. Closed in the default model.
- (9Z,12Z,15Z,18Z)-TTA [cytosol] + ATP [cytosol] + H2O [cytosol] -> (9Z,12Z,15Z,18Z)-TTA [extracellular] + ADP [cytosol] + H+ [cytosol] + Pi [cytosol]. MAR00419, encoded by ABCA1.
- (9Z,12Z,15Z,18Z,21Z)-TPA [extracellular] -> (9Z,12Z,15Z,18Z,21Z)-TPA [cytosol]. MAR00368, encoded by SLC27A6 or FABP3 or SLC27A1 or CD36 or SLC27A3 or FABP2 or FABP1 or FABP7 or FABP5 or SLC27A4 or FABP6 or FABP4 or FABP12 or FABP9. Closed in the default model.
- (9Z,12Z,15Z,18Z,21Z)-TPA [cytosol] + ATP [cytosol] + H2O [cytosol] -> (9Z,12Z,15Z,18Z,21Z)-TPA [extracellular] + ADP [cytosol] + H+ [cytosol] + Pi [cytosol]. MAR00371, encoded by ABCA1.
- 10,13,16,19-docosatetraenoic acid [extracellular] -> 10,13,16,19-docosatetraenoic acid [cytosol]. MAR00388, encoded by SLC27A6 or FABP3 or SLC27A1 or CD36 or SLC27A3 or FABP2 or FABP1 or FABP7 or FABP5 or SLC27A4 or FABP6 or FABP4 or FABP12 or FABP9. Closed in the default model.
- 10,13,16,19-docosatetraenoic acid [cytosol] + ATP [cytosol] + H2O [cytosol] -> 10,13,16,19-docosatetraenoic acid [extracellular] + ADP [cytosol] + H+ [cytosol] + Pi [cytosol]. MAR00391, encoded by ABCA1.
- 10,13,16-docosatriynoic acid [extracellular] -> 10,13,16-docosatriynoic acid [cytosol]. MAR00436, encoded by SLC27A6 or FABP3 or SLC27A1 or CD36 or SLC27A3 or FABP2 or FABP1 or FABP7 or FABP5 or SLC27A4 or FABP6 or FABP4 or FABP12 or FABP9. Closed in the default model.
- 10,13,16-docosatriynoic acid [cytosol] + ATP [cytosol] + H2O [cytosol] -> 10,13,16-docosatriynoic acid [extracellular] + ADP [cytosol] + H+ [cytosol] + Pi [cytosol]. MAR00439, encoded by ABCA1.
- 12,15,18,21-tetracosatetraenoic acid [extracellular] -> 12,15,18,21-tetracosatetraenoic acid [cytosol]. MAR00392, encoded by SLC27A6 or FABP3 or SLC27A1 or CD36 or SLC27A3 or FABP2 or FABP1 or FABP7 or FABP5 or SLC27A4 or FABP6 or FABP4 or FABP12 or FABP9. Closed in the default model.
- 12,15,18,21-tetracosatetraenoic acid [cytosol] + ATP [cytosol] + H2O [cytosol] -> 12,15,18,21-tetracosatetraenoic acid [extracellular] + ADP [cytosol] + H+ [cytosol] + Pi [cytosol]. MAR00395, encoded by ABCA1.
- 13,16,19-docosatrienoic acid [extracellular] -> 13,16,19-docosatrienoic acid [cytosol]. MAR00384, encoded by SLC27A6 or FABP3 or SLC27A1 or CD36 or SLC27A3 or FABP2 or FABP1 or FABP7 or FABP5 or SLC27A4 or FABP6 or FABP4 or FABP12 or FABP9. Closed in the default model.
- 13,16,19-docosatrienoic acid [cytosol] + ATP [cytosol] + H2O [cytosol] -> 13,16,19-docosatrienoic acid [extracellular] + ADP [cytosol] + H+ [cytosol] + Pi [cytosol]. MAR00387, encoded by ABCA1.
- 7-palmitoleic acid [extracellular] -> 7-palmitoleic acid [cytosol]. MAR00232, encoded by SLC27A6 or FABP3 or SLC27A1 or CD36 or SLC27A3 or FABP2 or FABP1 or FABP7 or FABP5 or SLC27A4 or FABP6 or FABP4 or FABP12 or FABP9. Closed in the default model.
- 7-palmitoleic acid [cytosol] + ATP [cytosol] + H2O [cytosol] -> 7-palmitoleic acid [extracellular] + ADP [cytosol] + H+ [cytosol] + Pi [cytosol]. MAR00235, encoded by ABCA1. Closed in the default model.
- 8,11-eicosadienoic acid [extracellular] -> 8,11-eicosadienoic acid [cytosol]. MAR00300, encoded by SLC27A6 or FABP3 or SLC27A1 or CD36 or SLC27A3 or FABP2 or FABP1 or FABP7 or FABP5 or SLC27A4 or FABP6 or FABP4 or FABP12 or FABP9. Closed in the default model.
- 8,11-eicosadienoic acid [cytosol] + ATP [cytosol] + H2O [cytosol] -> 8,11-eicosadienoic acid [extracellular] + ADP [cytosol] + H+ [cytosol] + Pi [cytosol]. MAR00303, encoded by ABCA1.
- 9-eicosenoic acid [extracellular] -> 9-eicosenoic acid [cytosol]. MAR00296, encoded by SLC27A6 or FABP3 or SLC27A1 or CD36 or SLC27A3 or FABP2 or FABP1 or FABP7 or FABP5 or SLC27A4 or FABP6 or FABP4 or FABP12 or FABP9. Closed in the default model.
- 9-eicosenoic acid [cytosol] + ATP [cytosol] + H2O [cytosol] -> 9-eicosenoic acid [extracellular] + ADP [cytosol] + H+ [cytosol] + Pi [cytosol]. MAR00299, encoded by ABCA1.
- 9-heptadecylenic acid [extracellular] -> 9-heptadecylenic acid [cytosol]. MAR00244, encoded by SLC27A6 or FABP3 or SLC27A1 or CD36 or SLC27A3 or FABP2 or FABP1 or FABP7 or FABP5 or SLC27A4 or FABP6 or FABP4 or FABP12 or FABP9. Closed in the default model.
- 9-heptadecylenic acid [cytosol] + ATP [cytosol] + H2O [cytosol] -> 9-heptadecylenic acid [extracellular] + ADP [cytosol] + H+ [cytosol] + Pi [cytosol]. MAR00247, encoded by ABCA1.
- adrenic acid [extracellular] -> adrenic acid [cytosol]. MAR00412, encoded by SLC27A6 or FABP3 or SLC27A1 or CD36 or SLC27A3 or FABP2 or FABP1 or FABP7 or FABP5 or SLC27A4 or FABP6 or FABP4 or FABP12 or FABP9. Closed in the default model.
- adrenic acid [cytosol] + ATP [cytosol] + H2O [cytosol] -> ADP [cytosol] + adrenic acid [extracellular] + H+ [cytosol] + Pi [cytosol]. MAR00415, encoded by ABCA1.
- adrenic acid [extracellular] + Na+ [extracellular] -> adrenic acid [cytosol] + Na+ [cytosol]. MAR08944 (EC 6.2.1.-), encoded by SLC27A6 or SLC27A1 or SLC27A3 or SLC27A4. MetaNetX MNXR99457. Closed in the default model.
- behenic acid [extracellular] -> behenic acid [cytosol]. MAR00312, encoded by SLC27A6 or FABP3 or SLC27A1 or CD36 or SLC27A3 or FABP2 or FABP1 or FABP7 or FABP5 or SLC27A4 or FABP6 or FABP4 or FABP12 or FABP9.
- ATP [cytosol] + behenic acid [cytosol] + H2O [cytosol] -> ADP [cytosol] + behenic acid [extracellular] + H+ [cytosol] + Pi [cytosol]. MAR00317, encoded by ABCA1. Closed in the default model.
- cerotic acid [extracellular] -> cerotic acid [cytosol]. MAR00340, encoded by SLC27A6 or FABP3 or SLC27A1 or CD36 or SLC27A3 or FABP2 or FABP1 or FABP7 or FABP5 or SLC27A4 or FABP6 or FABP4 or FABP12 or FABP9. Closed in the default model.
- ATP [cytosol] + cerotic acid [cytosol] + H2O [cytosol] -> ADP [cytosol] + cerotic acid [extracellular] + H+ [cytosol] + Pi [cytosol]. MAR00343, encoded by ABCA1.
- cis-cetoleic acid [extracellular] -> cis-cetoleic acid [cytosol]. MAR00322, encoded by SLC27A6 or FABP3 or SLC27A1 or CD36 or SLC27A3 or FABP2 or FABP1 or FABP7 or FABP5 or SLC27A4 or FABP6 or FABP4 or FABP12 or FABP9. Closed in the default model.
- ATP [cytosol] + cis-cetoleic acid [cytosol] + H2O [cytosol] -> ADP [cytosol] + cis-cetoleic acid [extracellular] + H+ [cytosol] + Pi [cytosol]. MAR00325, encoded by ABCA1.
- cis-erucic acid [extracellular] -> cis-erucic acid [cytosol]. MAR00318, encoded by SLC27A6 or FABP3 or SLC27A1 or CD36 or SLC27A3 or FABP2 or FABP1 or FABP7 or FABP5 or SLC27A4 or FABP6 or FABP4 or FABP12 or FABP9.
- ATP [cytosol] + cis-erucic acid [cytosol] + H2O [cytosol] -> ADP [cytosol] + cis-erucic acid [extracellular] + H+ [cytosol] + Pi [cytosol]. MAR00321, encoded by ABCA1. Closed in the default model.
- cis-gondoic acid [extracellular] -> cis-gondoic acid [cytosol]. MAR00292, encoded by SLC27A6 or FABP3 or SLC27A1 or CD36 or SLC27A3 or FABP2 or FABP1 or FABP7 or FABP5 or SLC27A4 or FABP6 or FABP4 or FABP12 or FABP9. Closed in the default model.
- ATP [cytosol] + cis-gondoic acid [cytosol] + H2O [cytosol] -> ADP [cytosol] + cis-gondoic acid [extracellular] + H+ [cytosol] + Pi [cytosol]. MAR00295, encoded by ABCA1.
- ATP [cytosol] + cis-gondoic acid [extracellular] + H2O [cytosol] -> ADP [cytosol] + cis-gondoic acid [cytosol] + H+ [cytosol] + Pi [cytosol]. Transport of 11-Cis-Eicosenoate, Active, encoded by SLC27A5 or SLC27A6 or SLC27A1 or SLC27A2 or SLC27A3 or SLC27A4. PMID 16868315, 17901542, 16357361, 17495600. Closed in the default model.
- cis-vaccenic acid [extracellular] -> cis-vaccenic acid [cytosol]. MAR00258, encoded by SLC27A6 or FABP3 or SLC27A1 or CD36 or SLC27A3 or FABP2 or FABP1 or FABP7 or FABP5 or SLC27A4 or FABP6 or FABP4 or FABP12 or FABP9. Closed in the default model.
- ATP [cytosol] + cis-vaccenic acid [cytosol] + H2O [cytosol] -> ADP [cytosol] + cis-vaccenic acid [extracellular] + H+ [cytosol] + Pi [cytosol]. MAR00261, encoded by ABCA1.
- DHA [extracellular] -> DHA [cytosol]. MAR00376, encoded by SLC27A6 or FABP3 or SLC27A1 or CD36 or SLC27A3 or FABP2 or FABP1 or FABP7 or FABP5 or SLC27A4 or FABP6 or FABP4 or FABP12 or FABP9. Closed in the default model.
- ATP [cytosol] + DHA [cytosol] + H2O [cytosol] -> ADP [cytosol] + DHA [extracellular] + H+ [cytosol] + Pi [cytosol]. MAR00379, encoded by ABCA1.
- DHA [extracellular] + Na+ [extracellular] -> DHA [cytosol] + Na+ [cytosol]. MAR08945 (EC 6.2.1.-), encoded by SLC27A6 or SLC27A1 or SLC27A3 or SLC27A4. MetaNetX MNXR99458. Closed in the default model.
- DPA [extracellular] -> DPA [cytosol]. MAR00364, encoded by SLC27A6 or FABP3 or SLC27A1 or CD36 or SLC27A3 or FABP2 or FABP1 or FABP7 or FABP5 or SLC27A4 or FABP6 or FABP4 or FABP12 or FABP9. Closed in the default model.
- ATP [cytosol] + DPA [cytosol] + H2O [cytosol] -> ADP [cytosol] + DPA [extracellular] + H+ [cytosol] + Pi [cytosol]. MAR00367, encoded by ABCA1.
- eicosanoate [extracellular] -> eicosanoate [cytosol]. MAR00282, encoded by SLC27A6 or FABP3 or SLC27A1 or CD36 or SLC27A3 or FABP2 or FABP1 or FABP7 or FABP5 or SLC27A4 or FABP6 or FABP4 or FABP12 or FABP9. Closed in the default model.
- ATP [cytosol] + eicosanoate [cytosol] + H2O [cytosol] -> ADP [cytosol] + eicosanoate [extracellular] + H+ [cytosol] + Pi [cytosol]. MAR00287, encoded by ABCA1.
- eicosanoate [extracellular] + Na+ [extracellular] -> eicosanoate [cytosol] + Na+ [cytosol]. MAR08942 (EC 6.2.1.-), encoded by SLC27A6 or SLC27A1 or SLC27A3 or SLC27A4. MetaNetX MNXR99455. Closed in the default model.
- ATP [cytosol] + CoA [cytosol] + eicosanoate [extracellular] -> AMP [cytosol] + eicosanoyl-CoA [cytosol] + PPi [cytosol]. Uptake of Arachidate, no gene assigned. PMID 10518211, 20086080, 12856180, 26635907. Rhea 46209, 46208; MetaNetX MNXR95919. Closed in the default model.
- eicosanoyl-CoA [cytosol] -> eicosanoyl-CoA [peroxisome]. Fatty Acid Intracellular Transport, no gene assigned. MetaNetX MNXR95914. Closed in the default model.
- elaidate [extracellular] -> elaidate [cytosol]. MAR00266, encoded by SLC27A6 or FABP3 or SLC27A1 or CD36 or SLC27A3 or FABP2 or FABP1 or FABP7 or FABP5 or SLC27A4 or FABP6 or FABP4 or FABP12 or FABP9. PMID 12856180, 12883891, 11023036, 1554704, 18021224, 4553030, 793184, 8725559, 8781017, 12739169. MetaNetX MNXR97915. Closed in the default model.
- ATP [cytosol] + elaidate [cytosol] + H2O [cytosol] -> ADP [cytosol] + elaidate [extracellular] + H+ [cytosol] + Pi [cytosol]. MAR00269, encoded by ABCA1. PMID 16858612. MetaNetX MNXR105491.
- EPA [extracellular] -> EPA [cytosol]. MAR00360, encoded by SLC27A6 or FABP3 or SLC27A1 or CD36 or SLC27A3 or FABP2 or FABP1 or FABP7 or FABP5 or SLC27A4 or FABP6 or FABP4 or FABP12 or FABP9.
- ATP [cytosol] + EPA [cytosol] + H2O [cytosol] -> ADP [cytosol] + EPA [extracellular] + H+ [cytosol] + Pi [cytosol]. MAR00363, encoded by ABCA1. Closed in the default model.
- EPA [cytosol] <-> EPA [peroxisome]. MAR02575, no gene assigned.
- EPA [cytosol] <-> EPA [nucleus]. MAR02564, no gene assigned.
- EPA + H+ + NADPH + O2 -> (18R)-HEPE + H2O + NADP+ in the cytosol. MAR02585 (EC 1.14.99.1), encoded by PTGS2 or PTGS1.
- (18R)-HEPE [cytosol] + ATP [cytosol] + H2O [cytosol] -> ADP [cytosol] + H+ [cytosol] + Pi [cytosol] + (18R)-HEPE [extracellular]. Transport (ATP-Dependent) into Extracellular Space (EC 3.6.3.44), encoded by ABCC1 or ABCC4. PMID 18353444, 23945567.
- EPA [cytosol] <-> EPA [endoplasmic reticulum]. MAR02569, no gene assigned.
- henicosanoic acid [extracellular] -> henicosanoic acid [cytosol]. MAR00308, encoded by SLC27A6 or FABP3 or SLC27A1 or CD36 or SLC27A3 or FABP2 or FABP1 or FABP7 or FABP5 or SLC27A4 or FABP6 or FABP4 or FABP12 or FABP9.
- ATP [cytosol] + H2O [cytosol] + henicosanoic acid [cytosol] -> ADP [cytosol] + H+ [cytosol] + henicosanoic acid [extracellular] + Pi [cytosol]. MAR00311, encoded by ABCA1. Closed in the default model.
- lauric acid [extracellular] -> lauric acid [cytosol]. MAR00187, encoded by SLC27A6 or FABP3 or SLC27A1 or CD36 or SLC27A3 or FABP2 or FABP1 or FABP7 or FABP5 or SLC27A4 or FABP6 or FABP4 or FABP12 or FABP9. PMID 12856180, 12883891, 11023036, 1554704, 18021224, 4553030, 793184, 8725559, 8781017, 12739169. MetaNetX MNXR97211. Closed in the default model.
- ATP [cytosol] + H2O [cytosol] + lauric acid [cytosol] -> ADP [cytosol] + H+ [cytosol] + lauric acid [extracellular] + Pi [cytosol]. MAR00190, encoded by CA12 or CA2 or CA9 or CA14 or CA6 or CA1 or NAE1 or CA3 or ABCA1 or AP1G1 or CA4 or CA7 or CA5B or CA5A or CA8 or CA13. PMID 16858612. MetaNetX MNXR105499.
- lignocerate [extracellular] -> lignocerate [cytosol]. MAR00330, encoded by SLC27A6 or FABP3 or SLC27A1 or CD36 or SLC27A3 or FABP2 or FABP1 or FABP7 or FABP5 or SLC27A4 or FABP6 or FABP4 or FABP12 or FABP9. PMID 12856180, 12883891, 11023036, 1554704, 18021224, 4553030, 793184, 8725559, 8781017, 12739169. MetaNetX MNXR101065. Closed in the default model.
- ATP [cytosol] + H2O [cytosol] + lignocerate [cytosol] -> ADP [cytosol] + H+ [cytosol] + lignocerate [extracellular] + Pi [cytosol]. MAR00335, encoded by ABCA1. PMID 16858612. MetaNetX MNXR105494.
- lignocerate [extracellular] + Na+ [extracellular] -> lignocerate [cytosol] + Na+ [cytosol]. MAR08946 (EC 6.2.1.-), encoded by SLC27A6 or SLC27A1 or SLC27A3 or SLC27A4. MetaNetX MNXR99459. Closed in the default model.
- ATP [cytosol] + CoA [cytosol] + lignocerate [extracellular] -> AMP [cytosol] + PPi [cytosol] + tetracosanoyl-CoA [cytosol]. Lignocerate Transport by FATP, encoded by SLC27A1 or SLC27A2. Closed in the default model.
- tetracosanoyl-CoA [cytosol] -> tetracosanoyl-CoA [peroxisome]. MAR03019, encoded by ABCD1. Closed in the default model.
- ATP [cytosol] + H2O [cytosol] + tetracosanoyl-CoA [cytosol] -> ADP [cytosol] + H+ [cytosol] + Pi [cytosol] + tetracosanoyl-CoA [peroxisome]. Transport of Lignocericyl Coenzyme A from Cytosol to Peroxisome., encoded by ABCD1 and ABCD2. PMID 17039367, 11248239, 18854420. MetaNetX MNXR101061. Closed in the default model.
- linoleate [extracellular] -> linoleate [cytosol]. MAR00396, encoded by SLC27A6 or FABP3 or SLC27A1 or CD36 or SLC27A3 or FABP2 or FABP1 or FABP7 or FABP5 or SLC27A4 or FABP6 or FABP4 or FABP12 or FABP9. PMID 12883891, 12856180, 11023036, 1554704, 18021224, 4553030, 793184, 8725559, 8781017, 12739169. MetaNetX MNXR101107. Closed in the default model.
- ATP [cytosol] + H2O [cytosol] + linoleate [cytosol] -> ADP [cytosol] + H+ [cytosol] + linoleate [extracellular] + Pi [cytosol]. MAR00399, encoded by ABCA1. PMID 16858612. MetaNetX MNXR105490. Closed in the default model.
- ATP [cytosol] + CoA [cytosol] + linoleate [extracellular] -> AMP [cytosol] + linoleoyl-CoA [cytosol] + PPi [cytosol]. Uptake of Linoleic Acid, encoded by SLC27A4. PMID 10518211, 20086080, 12856180, 26635907. MetaNetX MNXR101075.
- ATP [cytosol] + H2O [cytosol] + linoleoyl-CoA [cytosol] -> ADP [cytosol] + H+ [cytosol] + linoleoyl-CoA [peroxisome] + Pi [cytosol]. MAR03013, encoded by IDH3G or PDZD4 or ABCD1 or SLC6A8 or PNCK or DUSP9 or SSR4 or SRPK3 or BCAP31 or PLXNB3 or L1CAM. PMID 18619829. MetaNetX MNXR106314.
- linoleoyl-CoA [cytosol] <-> linoleoyl-CoA [endoplasmic reticulum]. Transport Reaction (EC 2.3.1.15), no gene assigned. PMID 17466261. MetaNetX MNXR105455.
- margaric acid [extracellular] -> margaric acid [cytosol]. MAR00236, encoded by SLC27A6 or FABP3 or SLC27A1 or CD36 or SLC27A3 or FABP2 or FABP1 or FABP7 or FABP5 or SLC27A4 or FABP6 or FABP4 or FABP12 or FABP9.
- ATP [cytosol] + H2O [cytosol] + margaric acid [cytosol] -> ADP [cytosol] + H+ [cytosol] + margaric acid [extracellular] + Pi [cytosol]. MAR00239, encoded by ABCA1. Closed in the default model.
- mead acid [extracellular] -> mead acid [cytosol]. MAR00304, encoded by SLC27A6 or FABP3 or SLC27A1 or CD36 or SLC27A3 or FABP2 or FABP1 or FABP7 or FABP5 or SLC27A4 or FABP6 or FABP4 or FABP12 or FABP9. Closed in the default model.
- ATP [cytosol] + H2O [cytosol] + mead acid [cytosol] -> ADP [cytosol] + H+ [cytosol] + mead acid [extracellular] + Pi [cytosol]. MAR00307, encoded by ABCA1.
- myristic acid [extracellular] -> myristic acid [cytosol]. MAR00195, encoded by SLC27A6 or FABP3 or SLC27A1 or CD36 or SLC27A3 or FABP2 or FABP1 or FABP7 or FABP5 or SLC27A4 or FABP6 or FABP4 or FABP12 or FABP9. PMID 12856180, 12883891, 11023036, 1554704, 18021224, 4553030, 793184, 8725559, 8781017, 12739169. Closed in the default model.
- ATP [cytosol] + H2O [cytosol] + myristic acid [cytosol] -> ADP [cytosol] + H+ [cytosol] + myristic acid [extracellular] + Pi [cytosol]. MAR00198, encoded by ABCA1. PMID 16858612. MetaNetX MNXR105500.
- ATP [cytosol] + CoA [cytosol] + myristic acid [extracellular] -> AMP [cytosol] + myristoyl-CoA [cytosol] + PPi [cytosol]. Uptake of Hexadecanoate, no gene assigned. PMID 10518211, 20086080, 12856180, 26635907. MetaNetX MNXR104970. Closed in the default model.
- SMCFA-blood-pool -> 0.125 butyrate + 0.125 decanoic acid + 0.125 heptylic acid + 0.125 hexanoic acid + 0.125 nonanoic acid + 0.125 octanoic acid + 0.125 undecylic acid + 0.125 valeric acid in the extracellular. MAR00017, no gene assigned. Closed in the default model.
- decanoic acid [extracellular] <-> decanoic acid [cytosol]. MAR00179, encoded by SLC27A6 or FABP3 or SLC27A1 or CD36 or SLC27A3 or FABP2 or FABP1 or FABP7 or FABP5 or SLC27A4 or FABP6 or FABP4 or FABP12 or FABP9. PMID 12856180, 12883891, 11023036, 1554704, 18021224, 4553030, 793184, 8725559, 8781017, 12739169.
- ATP [cytosol] + decanoic acid [cytosol] + H2O [cytosol] -> ADP [cytosol] + decanoic acid [extracellular] + H+ [cytosol] + Pi [cytosol]. ATP-Binding Cassette (ABC) Tcdb:3.A.1.211.1 (EC 1.3.1.27), encoded by ABCA1. PMID 16858612. MetaNetX MNXR105498. Closed in the default model.
- heptylic acid [extracellular] -> heptylic acid [cytosol]. MAR00170, encoded by SLC27A6 or FABP3 or SLC27A1 or CD36 or SLC27A3 or FABP2 or FABP1 or FABP7 or FABP5 or SLC27A4 or FABP6 or FABP4 or FABP12 or FABP9. Closed in the default model.
- hexanoic acid [extracellular] <-> hexanoic acid [cytosol]. MAR00167, encoded by SLC27A6 or FABP3 or SLC27A1 or CD36 or SLC27A3 or FABP2 or FABP1 or FABP7 or FABP5 or SLC27A4 or FABP6 or FABP4 or FABP12 or FABP9.
- nonanoic acid [extracellular] <-> nonanoic acid [cytosol]. MAR00176, encoded by SLC27A6 or FABP3 or SLC27A1 or CD36 or SLC27A3 or FABP2 or FABP1 or FABP7 or FABP5 or SLC27A4 or FABP6 or FABP4 or FABP12 or FABP9.
- octanoic acid [extracellular] <-> octanoic acid [cytosol]. MAR00173, encoded by SLC27A6 or FABP3 or SLC27A1 or CD36 or SLC27A3 or FABP2 or FABP1 or FABP7 or FABP5 or SLC27A4 or FABP6 or FABP4 or FABP12 or FABP9.
- undecylic acid [extracellular] -> undecylic acid [cytosol]. MAR00183, encoded by SLC27A6 or FABP3 or SLC27A1 or CD36 or SLC27A3 or FABP2 or FABP1 or FABP7 or FABP5 or SLC27A4 or FABP6 or FABP4 or FABP12 or FABP9. Closed in the default model.
- valeric acid [extracellular] <-> valeric acid [cytosol]. MAR00164, encoded by SLC27A6 or FABP3 or SLC27A1 or CD36 or SLC27A3 or FABP2 or FABP1 or FABP7 or FABP5 or SLC27A4 or FABP6 or FABP4 or FABP12 or FABP9.
- phytanic acid [extracellular] -> phytanic acid [cytosol]. MAR00440, no gene assigned.
- phytanic acid [cytosol] -> phytanic acid [peroxisome]. MAR03478, no gene assigned. Closed in the default model.
- ATP [cytosol] + bile-PC pool [cytosol] + H2O [cytosol] -> ADP [cytosol] + bile-PC pool [extracellular] + H+ [cytosol] + Pi [cytosol]. MAR00470, encoded by ABCB4. PMID 12663868, 16622704, 17404808. MetaNetX MNXR102419. Closed in the default model.
- glucosylceramide pool [cytosol] <-> glucosylceramide pool [extracellular]. MAR00770, encoded by GLTP.
- ATP [Golgi apparatus] + glucosylceramide pool [extracellular] + H2O [Golgi apparatus] -> ADP [Golgi apparatus] + glucosylceramide pool [Golgi apparatus] + H+ [Golgi apparatus] + Pi [Golgi apparatus]. Endocytosis of Glucosylceramide, no gene assigned. Closed in the default model.
- glucosylceramide pool [Golgi apparatus] -> glucosylceramide pool [extracellular]. Vesicle Transport of Glucosylceramide from Golgi to Extracellular, no gene assigned. Closed in the default model.
- ATP [lysosome] + glucosylceramide pool [extracellular] + H2O [lysosome] -> ADP [lysosome] + glucosylceramide pool [lysosome] + H+ [lysosome] + Pi [lysosome]. Endocytosis of Glucosylceramide, no gene assigned. Closed in the default model.
- sphingosine-1-phosphate [cytosol] <-> sphingosine-1-phosphate [extracellular]. MAR00782, no gene assigned. MetaNetX MNXR100152.
- D-lactate [extracellular] + H+ [extracellular] -> D-lactate [cytosol] + H+ [cytosol]. MAR03858, encoded by SLC16A8 or SLC16A6 or SLC16A7 or SLC16A3 or SLC16A1 or SLC16A4 or SLC16A5.
- D-lactate [cytosol] + H+ [cytosol] <-> D-lactate [mitochondria] + H+ [mitochondria]. MAR08513, encoded by SLC16A1. MetaNetX MNXR97503.
- O2- [cytosol] <-> O2- [extracellular]. MAR03959, no gene assigned. MetaNetX MNXR102089.
- ATP + H2O -> ADP + H+ + Pi in the cytosol. MAR03964, no gene assigned. Rhea 13066, 13065; KEGG R00086. Closed in the default model.
- pyridoxal [cytosol] <-> pyridoxal [extracellular]. MAR04062, no gene assigned. PMID 14977409, 4469603. Rhea 28465, 28462; MetaNetX MNXR103370.
- pyridoxal-phosphate [cytosol] <-> pyridoxal-phosphate [extracellular]. MAR04063, no gene assigned. PMID 14977409. MetaNetX MNXR103359.
- xanthurenate [cytosol] <-> xanthurenate [extracellular]. MAR04249, no gene assigned. PMID 18124509, 6027578. MetaNetX MNXR105432.
- methylimidazoleacetic acid [cytosol] <-> methylimidazoleacetic acid [extracellular]. MAR04432, no gene assigned. MetaNetX MNXR94920.
- adenine [cytosol] <-> adenine [extracellular]. MAR04847, encoded by SLC29A2. PMID 12838422, 168203, 3728675, 8438778, 12006583, 14747464, 16595656, 17187757, 17279066, 6778226, 7479738, 7419607, 1260500. MetaNetX MNXR95445.
- hypoxanthine [cytosol] <-> hypoxanthine [extracellular]. MAR04848, encoded by SLC29A2. PMID 12838422, 168203, 3728675, 8438778, 12006583, 14747464, 16595656, 17187757, 17279066, 6778226, 7479738, 7419607, 1260500. MetaNetX MNXR100749.
- NH3 [cytosol] <-> NH3 [extracellular]. MAR04873, encoded by RHAG. PMID 3888072. MetaNetX MNXR101951.
- uracil [cytosol] <-> uracil [extracellular]. MAR04882, encoded by SLC29A2. PMID 12838422, 168203, 3728675, 8438778, 12006583, 14747464, 16595656, 17187757, 17279066, 6778226, 7479738, 7419607, 1260500. Rhea 27320, 27318; MetaNetX MNXR105147.
- H2O [cytosol] <-> H2O [extracellular]. MAR04885, encoded by AQP6 or SLC5A1 or AQP8 or AQP10 or AQP5 or AQP7 or AQP3 or AQP2 or AQP4 or AQP1 or AQP7B. PMID 3888072, 4684694. Rhea 29670, 29667; MetaNetX MNXR98641.
- O2 [cytosol] <-> O2 [extracellular]. MAR04896, no gene assigned. MetaNetX MNXR102090.
- 3 Na+ [extracellular] + Pi [extracellular] -> 3 Na+ [cytosol] + Pi [cytosol]. MAR04910, encoded by SLC17A2 or SLC17A3 or SLC17A1 or SLC34A1 or SLC17A4 or SLC34A2. PMID 12750889, 12759754, 12806205, 12811560. MetaNetX MNXR102874. Closed in the default model.
- 3 Na+ [extracellular] + 2 Pi [extracellular] -> 3 Na+ [cytosol] + 2 Pi [cytosol]. MAR04911, encoded by SLC20A1 or SLC20A2. MetaNetX MNXR102875. Closed in the default model.
- 2 Na+ [extracellular] + Pi [extracellular] -> 2 Na+ [cytosol] + Pi [cytosol]. MAR04912, encoded by SLC20A1 or SLC20A2 or SLC34A3. MetaNetX MNXR102876. Closed in the default model.
- CO2 [cytosol] <-> CO2 [extracellular]. MAR04919, no gene assigned. PMID 3888072, 911815. MetaNetX MNXR96810.
- 3 Na+ [extracellular] + succinate [extracellular] -> 3 Na+ [cytosol] + succinate [cytosol]. MAR04938, encoded by SLC13A3. PMID 12739168, 12915942. MetaNetX MNXR104625. Closed in the default model.
- 2 Na+ [extracellular] + succinate [extracellular] -> 2 Na+ [cytosol] + succinate [cytosol]. MAR04939, encoded by SLC13A2. MetaNetX MNXR104624.
- UTP [cytosol] <-> UTP [extracellular]. MAR04947, no gene assigned. PMID 179827, 9305892. MetaNetX MNXR105176.
- acetaldehyde [cytosol] <-> acetaldehyde [extracellular]. MAR04948, no gene assigned. MetaNetX MNXR95212.
- urea [cytosol] <-> urea [extracellular]. MAR04949, encoded by AQP9 or SLC14A2 or SLC14A1. PMID 10505683, 10747366, 11546670, 12571750, 12856182, 8514890, 9124577. Rhea 32802, 32799; MetaNetX MNXR105156.
- nicotinamide [cytosol] <-> nicotinamide [extracellular]. MAR04969, no gene assigned. PMID 17928533. MetaNetX MNXR101918.
- thymine [cytosol] <-> thymine [extracellular]. MAR04980, encoded by SLC29A2. PMID 12838422, 168203, 3728675, 8438778, 12006583, 14747464, 16595656, 17187757, 17279066, 6778226, 7479738, 7419607, 1260500. MetaNetX MNXR104853.
- guanine [cytosol] -> guanine [extracellular]. MAR04985, encoded by SLC29A2. PMID 12838422, 168203, 3728675, 8438778, 12006583, 14747464, 16595656, 17187757, 17279066, 6778226, 7479738, 7419607, 1260500. MetaNetX MNXR100465. Closed in the default model.
- H2S [cytosol] <-> H2S [extracellular]. MAR04990, no gene assigned. MetaNetX MNXR105404.
- pyridoxine [cytosol] <-> pyridoxine [extracellular]. MAR04993, no gene assigned. PMID 14977409. Rhea 28473, 28470; MetaNetX MNXR103364.
- spermidine [cytosol] <-> spermidine [extracellular]. MAR04994, encoded by SLC22A1. PMID 1526979. Rhea 35042, 35039; MetaNetX MNXR104495.
- glucosamine [extracellular] -> glucosamine [cytosol]. MAR04996, encoded by SLC2A1 or SLC2A2 or SLC2A4. PMID 12750891. MetaNetX MNXR100035.
- ethanol [cytosol] <-> ethanol [extracellular]. MAR05000, no gene assigned. Rhea 35270, 35267; MetaNetX MNXR97980.
- ribitol [cytosol] <-> ribitol [extracellular]. MAR05002, no gene assigned. PMID 15234337. MetaNetX MNXR103438.
- bilirubin [extracellular] + Na+ [extracellular] -> bilirubin [cytosol] + Na+ [cytosol]. MAR05005, encoded by CP. PMID 11023036, 1554704, 18021224, 4553030, 8725559. MetaNetX MNXR105407. Closed in the default model.
- NO [cytosol] <-> NO [extracellular]. MAR05009, no gene assigned. MetaNetX MNXR101998.
- pyridoxamine [cytosol] <-> pyridoxamine [extracellular]. MAR05010, no gene assigned. PMID 14977409. Rhea 28469, 28466; MetaNetX MNXR103358.